NAD biosynthesis in Saccharomyces cerevisiae
Subsystem of Lahtvee2016 - Automatically generated model for S. cerevisiae - temp33_1 (BioModels MODEL1511100022), a genome-scale metabolic model of Saccharomyces cerevisiae. It holds 4 reactions.

- adenosine + phosphate <-> alpha-D-ribose 1-phosphate + adenine in the cytosol. Purine-nucleoside phosphorylase (EC 2.4.2.1), no gene assigned.
- guanosine + phosphate <-> alpha-D-ribose 1-phosphate + guanine in the cytosol. Purine-nucleoside phosphorylase (EC 2.4.2.1), no gene assigned.
- ATP + NAD(+) -> ADP + NADP(+) in the cytosol. NADH kinase POS5, mitochondrial (EC 2.7.1.86), no gene assigned.
- NADP(+) + H2O -> NAD(+) + phosphate in the cytosol. NADP phosphatase (EC 3.1.2.-), no gene assigned.